AGORA2 Escherichia coli BCE019 MS 13: Beta-alanine metabolism
Organism: Escherichia coli BCE019 MS 13
8 reactions and 15 genes.

- 4-Aminobutanal + Water + Nicotinamide adenine dinucleotide -> 4-Aminobutanoate + 2 proton + Nicotinamide adenine dinucleotide - reduced in the cytosol. Aminobutyraldehyde Dehydrogenase (EC 1.2.1.-, 1.2.1.19, 1.2.1.3), encoded by (WP_000183980.1 or WP_001698812.1 or WP_000153502.1) or ECBCE019MS13_RS16620 or (WP_001375360.1 or ECBCE019MS13_RS06505).
- 4-Aminobutanal + Water + Nicotinamide adenine dinucleotide phosphate <-> 4-Aminobutanoate + 2 proton + Nicotinamide adenine dinucleotide phosphate - reduced in the cytosol. 4-Aminobutyraldehyde:nad[c]+ oxidoreductase (EC 1.2.1.3), encoded by WP_000153502.1 or WP_001698812.1 or WP_000183980.1.
- L-aspartate + proton -> beta-alanine + Carbon dioxide in the cytosol. Aspartate 1-Decarboxylase (EC 4.1.1.11, 4.1.1.15), encoded by 1116115.3.140.peg.
- Anserine + Water <-> 3-Methylhistidine + beta-alanine in the cytosol. beta-Alanyl-N(pai)-methyl-L-histidine hydrolase, encoded by WP_000444561.1.
- beta-Alanopine + Water + Nicotinamide adenine dinucleotide <-> beta-alanine + proton + Nicotinamide adenine dinucleotide - reduced + Pyruvate in the cytosol. N-(D-1-carboxyethyl)-beta-alanine:NAD+ oxidoreductase(beta-alanine-forming), encoded by WP_000624375.1 or ECBCE019MS13_RS23285.
- Water + N-Acetyl-beta-alanine <-> Acetate + beta-alanine in the cytosol. N-Acetyl-beta-alanine amidohydrolase, encoded by ECBCE019MS13_RS20455 or WP_000271174.1 or WP_001394874.1.
- beta-Alanyl-CoA <-> proton + Ammonium + acryloyl-CoA(4-) in the cytosol. beta-Alanyl-CoA cmmonia-lyase, encoded by WP_001230087.1 or ECBCE019MS13_RS03530.
- beta-Aminopropion aldehyde + Water + Nicotinamide adenine dinucleotide -> beta-alanine + 2 proton + Nicotinamide adenine dinucleotide - reduced in the cytosol. Beta-Aminopropion Aldehyde:NAD+ Oxidoreductase, encoded by WP_001698812.1 or WP_000153502.1 or WP_000183980.1.

Genes: WP_000183980.1, WP_001698812.1, WP_000153502.1, ECBCE019MS13_RS16620, WP_001375360.1, ECBCE019MS13_RS06505, 1116115.3.140.peg, WP_001230087.1, ECBCE019MS13_RS03530, WP_000444561.1, WP_000624375.1, ECBCE019MS13_RS23285, ECBCE019MS13_RS20455, WP_000271174.1, WP_001394874.1